One subsystem of Path2Models BMID000000140208, a genome-scale metabolic model of Yersinia pseudotuberculosis serotype O:3 (strain YPIII): 3 reactions and 5 genes.
The model assigns no subsystems; reactions are grouped by the KEGG pathway of their KEGG reaction, so a group may be only a fragment of its pathway. Arrows are two-way because the pipeline did not curate directions.

- H2O + crotonoyl-CoA(4-) <=> (S)-3-hydroxybutanoyl-CoA(4-) in the intracellular. (S)-3-Hydroxybutanoyl-CoA hydro-lyase (EC 4.2.1.-, 4.2.1.116, 4.2.1.17, 4.2.1.55), encoded by YPK_1509 or YPK_3933. KEGG R03026.
- H2O + 4-nitrophenyl phosphate <=> H(+) + 4-nitrophenolate + phosphate in the intracellular. 4-Nitrophenyl phosphate phosphohydrolase (EC 3.1.3.1, 3.1.3.2, 3.1.3.41), encoded by YPK_1946 or YPK_1730. KEGG R03024.
- H2O + Benzoyl phosphate <=> 2 H(+) + benzoate + phosphate in the intracellular. Benzoyl phosphate phosphohydrolase (EC 3.6.1.7), encoded by YPK_2619. KEGG R01421.

Genes: YPK_1509, YPK_3933, YPK_1946, YPK_1730, YPK_2619

Subsystem: Aminobenzoate degradation